Biosynthesis of ansamycins in Deinococcus geothermalis (strain DSM 11300)
Subsystem of Path2Models BMID000000140599, a genome-scale metabolic model of Deinococcus geothermalis (strain DSM 11300). It holds 1 reaction and 1 gene.
The model assigns no subsystems; reactions are grouped by the KEGG pathway of their KEGG reaction, so a group may be only a fragment of its pathway. Arrows are two-way because the pipeline did not curate directions.

- sedoheptulose 7-phosphate(2-) + 1-deoxy-1-imino-D-erythrose 4-phosphate ⇌ 3-amino-3-deoxy-D-fructose 6-phosphate + D-ribose 5-phosphate in the intracellular. sedoheptulose-7-phosphate:D-glyceraldehyde-3-phosphate glycolaldehydetransferase (EC 2.2.1.-, 2.2.1.1), encoded by Dgeo_2283.